KBase model GCF_000015505.1: Vitamin B6 metabolism
Organism: Polaromonas naphthalenivorans CJ2
8 reactions and 7 genes.
The model file names no subsystems; reactions are grouped by the subsystem or pathway that their identifiers have in BiGG, VMH, KEGG or MetaCyc, so a group may be only a fragment of its pathway.

- 1-deoxy-D-xylulose5-phosphate + 3-Amino-2-oxopropyl phosphate -> 2 H2O + Phosphate + H+ + Pyridoxine phosphate in the cytosol. pyridoxine 5'-phosphate synthase (EC 2.6.99.2), encoded by PNAP_RS15295.
- O2 + Pyridoxine phosphate -> Pyridoxal phosphate + H2O2 in the cytosol. Pyridoxine 5-phosphate:oxygen oxidoreductase (deaminating) (EC 1.4.3.5), encoded by PNAP_RS14950.
- H2O + NAD + D-Erythrose4-phosphate -> NADH + 2 H+ + 4-Phosphoerythronate in the cytosol. D-erythrose 4-phosphate:NAD+ oxidoreductase (EC 1.2.1.72), encoded by PNAP_RS09955 and PNAP_RS20215.
- H2O + O2 + Pyridoxamine phosphate -> NH3 + Pyridoxal phosphate + H2O2 in the cytosol. Pyridoxamine-5'-phosphate:oxygen oxidoreductase (deaminating) (EC 1.4.3.5), encoded by PNAP_RS14950.
- NAD + 4-(Phosphonooxy)-threonine <-> NADH + H+ + 2-Amino-3-oxo-4-phosphonooxybutyrate in the cytosol. NAD-dependent threonine 4-phosphate dehydrogenase (EC 1.1.1.262), encoded by PNAP_RS03520.
- H2O + 4-(Phosphonooxy)-threonine -> Phosphate + 4-Hydroxy-L-threonine in the cytosol. O-Phospho-4-hydroxy-L-threonine phospho-lyase (adding water) (EC 4.2.3.1), encoded by PNAP_RS11175.
- 2-Oxoglutarate + 4-(Phosphonooxy)-threonine <-> L-Glutamate + 2-Oxo-3-hydroxy-4-phosphobutanoate in the cytosol. O-Phospho-4-hydroxy-L-threonine:2-oxoglutarate aminotransferase (EC 2.6.1.52), encoded by PNAP_RS13945.
- L-Glutamine + Glyceraldehyde3-phosphate + D-Ribulose5-phosphate -> 3 H2O + Phosphate + Pyridoxal phosphate + L-Glutamate + H+ in the cytosol. Pyridoxal 5-phosphate synthase, no gene assigned.